One subsystem of BTH_iAH991_w_gprs_copy (wbryant/incognito), a genome-scale metabolic model of Bacteroides thetaiotaomicron VPI-5482: 12 reactions and 17 genes.
The model file names no subsystems; reactions are grouped by the subsystem or pathway that their identifiers have in BiGG, VMH, KEGG or MetaCyc, so a group may be only a fragment of its pathway.

reaction | equation | compartment | EC | gene rule | PMID
aconitase (half-reaction A, Citrate hydro-lyase) | Citrate <=> H2O + cis-Aconitate | cytoplasm | 4.2.1.3 | BT_2072 | -
aconitase (half-reaction B, Isocitrate hydro-lyase) | H2O + cis-Aconitate <=> Isocitrate | cytoplasm | 4.2.1.3 | BT_2072 | -
isocitrate dehydrogenase (NADP) | NADP+ + Isocitrate <=> 2-Oxoglutarate + NADPH + CO2 | cytoplasm | 1.1.1.42 | BT_2071 | -
2-oxoglutarate synthase (reversible) | 2-Oxoglutarate + CoA + 2 ferredoxin (oxidized) 2[4Fe-4S] <=> H+ + CO2 + Succinyl-CoA + 2 ferredoxin (reduced) 2[4Fe-4S] | cytoplasm | - | (BT_0329 and BT_0330 and BT_0331 and BT_0333) or (BT_2836 and BT_2837) | -
succinyl-CoA synthetase (ADP-forming) | CoA + ATP(4-) + Succinate <=> phosphate + ADP + Succinyl-CoA | cytoplasm | 6.2.1.5 | BT_0787 and BT_0788 | -
citrate synthase | H2O + Acetyl-CoA + Oxaloacetate => H+ + CoA + Citrate | cytoplasm | 2.3.3.1, 2.3.3.16, 2.3.3.3 | BT_2070 | -
fumarate reductase | Fumarate + Menaquinol 8 => Menaquinone 8 + Succinate | cytoplasm | - | BT_3054 and BT_3055 | -
succinate dehydrogenase | Succinate + FAD <=> Fumarate + FADH2 | cytoplasm | 1.3.5.1 | BT_3054 and BT_3055 | -
fumarate reductase | Fumarate + 2-Demethylmenaquinol 8 => 2-Demethylmenaquinone 8 + Succinate | cytoplasm | 1.3.99.1 | BT_3054 and BT_3055 | -
fumarase | H2O + Fumarate <=> L-Malate | cytoplasm | 4.2.1.2 | BT_2256 | -
malate dehydrogenase | NAD+ + L-Malate <=> H+ + NADH + Oxaloacetate | cytoplasm | 1.1.1.299, 1.1.1.37 | BT_2510 or BT_3911 | -
phosphoenolpyruvate carboxykinase | ATP(4-) + Oxaloacetate <=> CO2 + ADP + Phosphoenolpyruvate | cytoplasm | - | BT_2790 | -

Subsystem: Citric Acid Cycle